Exchange and demand reactions in Lacticaseibacillus rhamnosus
Subsystem of Lactobacillus rhamnosus CRL1505 (Tjmoutinho/Lactobacillus), a genome-scale metabolic model of Lacticaseibacillus rhamnosus. It holds 108 reactions.

Boundary reactions, extracellular, both ways: H+; L-methionine R-oxide; Pb; Glycine; L-alanylglycine; ala-L-Thr-L; ala-L-glu-L; Salicin; Cd2+; GLUM; D-Fructose; Glycerol-3-phosphate; H2O; Cu2+; L-Arabinose; D-Mannitol; Cys-Gly; GLCN; NH3; hexanesulfonate; Fe2+; Maltose; Glycerol; Gly-Met; Phosphate; L-Methionine; Choline sulfate; Zn2+; Choline; ala-L-asp-L; Sucrose; Melibiose; ethanesulfonate; Dulcose; Taurine; Gly-Phe; D-Serine; L-Serine; Xylose; D-Methionine; N-Acetyl-D-glucosamine; Butyro-betaine; Gly-Cys; Ursin; LACT; XAN; Gly-Gln; Riboflavin; Amylotriose; Sorbitol; D-Alanine; Galactose; Mg; D-Mannose; Thyminose; Isethionate; butanesulfonate; L-Lysine; BET; Gly-Tyr; fe3; Na+; Mn2+; Co2+; ARSENOBETAINE; L-Methionine S-oxide; Hg2+; Ala-Leu; L-Cysteate; gly-asp-L; D-Glucose; MOPS; TRHL; D-Ribose; crotonobetaine; Sulfoacetate; gly-pro-L; Maltohexaose; Gly-Leu; O2; gly-glu-L; methanesulfonate; Ala-Gln; Uracil; L-Glutamine; met-L-ala-L; gly-asn-L; K+; Ala-His; Thiamin; CELB; L-Inositol; CO2; ocdca; Nicotinamide ribonucleotide; Menaquinone 7; Cl-; L-Isoleucine; L-Arginine; Heme; Sulfate; L-Tryptophan; PAN; L-Valine; Ca2+; Folate; Spermidine.

Boundary reactions, cytosol, both ways: Biomass.